Cardiolipin Biosynthesis CL(8:0/i-15:0/21:0/i-24:0) (SMP0506246)

Organism: Mus musculus
Category: Metabolite Pathway / Metabolic

Description:
Cardiolipin (CL) is an important component of the inner mitochondrial membrane where it constitutes about 20% of the total lipid composition. It is essential for the optimal function of numerous enzymes that are involved in mitochondrial energy metabolism (Wikipedia). Cardiolipin biosynthesis occurs mainly in the mitochondria, but there also exists an alternative synthesis route for CDP-diacylglycerol that takes place in the endoplasmic reticulum. This second route may supplement this pathway. All membrane-localized enzymes are coloured dark green in the image. First, dihydroxyacetone phosphate (or glycerone phosphate) from glycolysis is used by the cytosolic enzyme glycerol-3-phosphate dehydrogenase [NAD(+)] to synthesize sn-glycerol 3-phosphate. Second, the mitochondrial outer membrane enzyme glycerol-3-phosphate acyltransferase esterifies an acyl-group to the sn-1 position of sn-glycerol 3-phosphate to form 1-acyl-sn-glycerol 3-phosphate (lysophosphatidic acid or LPA). Third, the enzyme 1-acyl-sn-glycerol-3-phosphate acyltransferase converts LPA into phosphatidic acid (PA or 1,2-diacyl-sn-glycerol 3-phosphate) by esterifying an acyl-group to the sn-2 position of the glycerol backbone. PA is then transferred to the inner mitochondrial membrane to continue cardiolipin synthesis. Fourth, magnesium-dependent phosphatidate cytidylyltransferase catalyzes the conversion of PA into CDP-diacylglycerol. Fifth, CDP-diacylglycerol--glycerol-3-phosphate 3-phosphatidyltransferase synthesizes phosphatidylglycerophosphate (PGP). Sixth, phosphatidylglycerophosphatase and protein-tyrosine phosphatase dephosphorylates PGP to form phosphatidylglycerol (PG). Last, cardiolipin synthase catalyzes the synthesis of cardiolipin by transferring a phosphatidyl group from a second CDP-diacylglycerol to PG. It requires a divalent metal cation cofactor.

Reactions among these elements:
1. Dihydroxyacetone phosphate + NADH => Glycerol 3-phosphate + NAD; enzyme: Glycerol-3-phosphate dehydrogenase [NAD(+)], cytoplasmic (Gpd1)
2. Octanoyl-CoA + Glycerol 3-phosphate => Coenzyme A + LysoPA(8:0/0:0); enzyme: Glycerol-3-phosphate acyltransferase (Gpam)
3. LysoPA(8:0/0:0) + Isopentadecanoyl-CoA => Coenzyme A + PA(8:0/i-15:0); enzyme: 1-Acyl-sn-glycerol-3-phosphate acyltransferase epsilon

Proteins:
Glycerol-3-phosphate dehydrogenase [NAD(+)], cytoplasmic (Gpd1, P13707); Glycerol-3-phosphate dehydrogenase [NAD(+)], cytoplasmic (Gpd1, Q5DTS5); 1-Acyl-sn-glycerol-3-phosphate acyltransferase epsilon (Agpat5, Q9D1E8); 1-acyl-sn-glycerol-3-phosphate acyltransferase epsilon (Agpat5, Q8CGN6); Phosphatidate cytidylyltransferase 2 (Cds2, Q99L43); Phosphatidate cytidylyltransferase 2 (Cds2, Q6NSU1); CDP-diacylglycerol--glycerol-3-phosphate 3-phosphatidyltransferase, mitochondrial (Pgs1, Q8BHF7); CDP-diacylglycerol--glycerol-3-phosphate 3-phosphatidyltransferase, mitochondrial (Pgs1, Q8R4R7); Phosphatidylglycerophosphatase and protein-tyrosine phosphatase 1 (Ptpmt1, Q66GT5); Phosphatidylglycerophosphatase and protein-tyrosine phosphatase 1 (Ptpmt1, Q9D622); Glycerol-3-phosphate acyltransferase; Cardiolipin synthase

Genes in the diagram:
Gpam, Crls1

Metabolites:
Coenzyme A; Cytidine monophosphate; Cytidine triphosphate; Dihydroxyacetone phosphate; Glycerol 3-phosphate; Hydrogen Ion; Isopentadecanoyl-CoA; LysoPA(8:0/0:0); NAD; NADH; Octanoyl-CoA; PA(8:0/i-15:0); PG(16:0/16:0); Phosphate; Pyrophosphate; Water

References:
PMID 3027100, PMID 3755721, PMID 3015943, PMID 1721057, PMID 16682971, PMID 16141072